metaCycRxns (SysBioChalmers/RAVEN): nicotine degradation V
Organism: an organism or community that the file does not name
18 reactions.

reaction | equation | compartment | EC | gene rule | PMID
RXN66-61 | Nicotine + O2 + Red-NADPH-Hemoprotein-Reductases -> (S)-1-(methylene-11C)-2-(3-pyridinyl)pyrrolidinium + Flavin + 2 H2O | several | - | - | -
nicotine oxidase | (S)-1-(methylene-11C)-2-(3-pyridinyl)pyrrolidinium + O2 + H2O -> cotinine + H2O2 + H+ | several | - | - | -
RXN66-169 | cotinine + O2 + Red-NADPH-Hemoprotein-Reductases -> N'-hydroxymethyl-norcotinine + Flavin + H2O | several | 1.14.14.1 | - | -
RXN66-170 | N'-hydroxymethyl-norcotinine + O2 + Reduced-Flavoproteins -> demethylcotinine + Oxidized-Flavoproteins + H2O | several | - | - | -
RXN66-104 | demethylcotinine -> 4-(3-pyridyl)-4-oxobutyramide | several | - | - | -
RXN66-105 | 4-(3-pyridyl)-4-oxobutyramide -> 3-Succinoylpyridine | several | - | - | -
RXN66-141 | 3-Succinoylpyridine + A(H2) -> an oxidized electron carrier + 4-(3-pyridyl)-4-hydroxybutyric acid | several | - | - | -
RXN66-142 | 4-(3-pyridyl)-4-hydroxybutyric acid -> 4-(3-pyridyl)-3-butenoate | several | - | - | -
RXN66-144 | 4-(3-pyridyl)-3-butenoate + A(H2) -> 4-(3-pyridyl)-butanoate + an oxidized electron carrier | several | - | - | -
RXN66-145 | 4-(3-pyridyl)-butanoate -> 2-(3-pyridyl)acetic acid | several | - | - | -
RXN66-168 | cotinine + UDPglucuronate -> cotinine-glucuronide + UDP | several | 2.4.1.17 | - | -
RXN66-167 | cotinine -> N-methylcotininium ion | several | - | - | -
RXN66-166 | cotinine -> (5s)-1-methyl-5-(1-oxido-3-pyridinyl)-2-pyrrolidinone | several | - | - | -
RXN66-163 | cotinine + O2 + Red-NADPH-Hemoprotein-Reductases -> 5'-hydroxycotinine + Flavin + H2O | several | 1.14.14.1 | - | -
RXN66-164 | 5'-hydroxycotinine -> 4-(3-pyridyl)-4-oxo-N-methylbutyramide | several | - | - | -
RXN66-165 | 4-(3-pyridyl)-4-oxo-N-methylbutyramide -> 3-Succinoylpyridine | several | - | - | -
RXN66-161 | cotinine + O2 + Red-NADPH-Hemoprotein-Reductases -> trans-3'-hydroxycotinine + Flavin + H2O | several | 1.14.14.1 | - | -
RXN66-162 | trans-3'-hydroxycotinine + UDPglucuronate -> trans-3-hydroxycotinine-glucuronide + H+ + UDP | several | 2.4.1.17 | - | -